# Lipopolysaccharide biosynthesis - Rickettsia typhi TH1527
KEGG pathway rtt00540
Organism: Rickettsia typhi TH1527 (Prokaryotes > Bacteria > Alphaproteobacteria > Rickettsia)
The steps and any description are KEGG's general ones. This genome's genes are matched to them by orthology.
Class: Metabolism > Glycan biosynthesis and metabolism

Lipopolysaccharide (LPS) is the major component of the outer membrane of Gram-negative bacteria consisting of three domains: a hydrophobic anchor called lipid A, a non-repeating core oligosaccharide (OS) and a repetitive glycan polymer called O-antigen or O-polysaccharide (O-PS). The enzymes for the biosynthesis of lipid A are well conserved among Gram-negative bacterial species. The core OS connecting lipid A with O-antigen is divided into inner and outer parts. Five core types, K-12 and R1-R4, are identified in Escherichia coli, with the common inner part composed of Kdo (ketodeoxyoctulosonic acid) and Hep (heptose) residues and the outer part made of various sugar residues. O-antigen is the most variable part used for serotyping of pathogenic Escherichia coli, where about 170 types are known. All three domains are involved in toxicity, pathogenicity, antimicrobial resistance and other activities.

## KDO2-lipid A biosynthesis, Raetz pathway, LpxL-LpxM type (module M00060, partly present)
Step 1: UDP-N-acetyl-alpha-D-glucosamine => UDP-3-O-(3-hydroxytetradecanoyl)-N-acetylglucosamine. (3R)-3-Hydroxytetradecanoyl-[acyl-carrier protein] + UDP-N-acetyl-alpha-D-glucosamine <=> Acyl-carrier protein + UDP-3-O-(3-hydroxytetradecanoyl)-N-acetylglucosamine (R04567, EC 2.3.1.129). Catalysed by UDP-N-acetylglucosamine acyltransferase: RTTH1527_00030.
Step 2: UDP-3-O-(3-hydroxytetradecanoyl)-N-acetylglucosamine => UDP-3-O-(3-hydroxytetradecanoyl)-D-glucosamine. UDP-3-O-(3-hydroxytetradecanoyl)-N-acetylglucosamine + H2O <=> UDP-3-O-(3-hydroxytetradecanoyl)-D-glucosamine + Acetate (R04587, EC 3.5.1.108). Catalysed by UDP-3-O-[3-hydroxymyristoyl] N-acetylglucosamine deacetylase: lpxC (RTTH1527_01195).
Step 3: UDP-3-O-(3-hydroxytetradecanoyl)-D-glucosamine => UDP-2,3-bis(3-hydroxytetradecanoyl)glucosamine. UDP-3-O-(3-hydroxytetradecanoyl)-D-glucosamine + (3R)-3-Hydroxytetradecanoyl-[acyl-carrier protein] <=> UDP-2,3-bis(3-hydroxytetradecanoyl)glucosamine + Acyl-carrier protein (R04550, EC 2.3.1.191). Catalysed by UDP-3-O-[3-hydroxymyristoyl] glucosamine N-acyltransferase: lpxD (RTTH1527_00040).
Step 4: UDP-2,3-bis(3-hydroxytetradecanoyl)glucosamine => Lipid X. UDP-2,3-bis(3-hydroxytetradecanoyl)glucosamine + H2O <=> UMP + Lipid X (R04549, EC 3.6.1.54). Catalysed by UDP-2,3-diacylglucosamine hydrolase: RTTH1527_03435.
Step 5: UDP-2,3-bis(3-hydroxytetradecanoyl)glucosamine + Lipid X => Lipid A disaccharide. UDP-2,3-bis(3-hydroxytetradecanoyl)glucosamine + Lipid X <=> UDP + Lipid A disaccharide (R04606, EC 2.4.1.182). Catalysed by lipid-A-disaccharide synthase: lpxB (RTTH1527_01515).
Step 6: Lipid A disaccharide => 2,3,2'3'-Tetrakis(3-hydroxytetradecanoyl)-D-glucosaminyl-1,6-beta-D-glucosamine 1,4'-bisphosphate. ATP + Lipid A disaccharide <=> ADP + 2,3,2'3'-Tetrakis(3-hydroxytetradecanoyl)-D-glucosaminyl-1,6-beta-D-glucosamine 1,4'-bisphosphate (R04657, EC 2.7.1.130). Catalysed by tetraacyldisaccharide 4'-kinase: lpxK (RTTH1527_03380).
Step 7: 2,3,2'3'-Tetrakis(3-hydroxytetradecanoyl)-D-glucosaminyl-1,6-beta-D-glucosamine 1,4'-bisphosphate => 3-Deoxy-D-manno-octulosonyl-lipid IV(A). 2,3,2'3'-Tetrakis(3-hydroxytetradecanoyl)-D-glucosaminyl-1,6-beta-D-glucosamine 1,4'-bisphosphate + CMP-3-deoxy-D-manno-octulosonate <=> 3-Deoxy-D-manno-octulosonyl-lipid IV(A) + CMP (R04658, EC 2.4.99.12). Catalysed by 3-deoxy-D-manno-octulosonic-acid transferase: RTTH1527_00225.
Step 8: 3-Deoxy-D-manno-octulosonyl-lipid IV(A) => KDO2-lipid IVA. 3-Deoxy-D-manno-octulosonyl-lipid IV(A) + CMP-3-deoxy-D-manno-octulosonate <=> KDO2-lipid IVA + CMP (R05074, EC 2.4.99.13). Catalysed by 3-deoxy-D-manno-octulosonic-acid transferase: RTTH1527_00225.
Step 9: KDO2-lipid IVA => Lauroyl-KDO2-lipid IV(A). Dodecanoyl-[acyl-carrier protein] + KDO2-lipid IVA <=> Lauroyl-KDO2-lipid IV(A) + Acyl-carrier protein (R05146, EC 2.3.1.241). Catalysed by Kdo2-lipid IVA lauroyltransferase/acyltransferase: RTTH1527_03375.
Step 10: Lauroyl-KDO2-lipid IV(A) => KDO2-lipid A. Reaction R05075. No gene is listed for this step.

## Further reactions
  D-Arabinose 5-phosphate => 3-Deoxy-D-manno-octulosonate 8-phosphate. 3-Deoxy-D-manno-octulosonate 8-phosphate + Orthophosphate <=> Phosphoenolpyruvate + D-Arabinose 5-phosphate + H2O (R03254, EC 2.5.1.55). Catalysed by 2-dehydro-3-deoxyphosphooctonate aldolase (KDO 8-P synthase): RTTH1527_00330.
  3-Deoxy-D-manno-octulosonate => CMP-3-deoxy-D-manno-octulosonate. CTP + 3-Deoxy-D-manno-octulosonate <=> Diphosphate + CMP-3-deoxy-D-manno-octulosonate (R03351, EC 2.7.7.38). Catalysed by 3-deoxy-manno-octulosonate cytidylyltransferase (CMP-KDO synthetase): RTTH1527_01800.
  Octadecanoyl-[acyl-carrier protein] + H. pylori KDO2-lipid IVA <=> Stearoyl-KDO2-lipid IVA + Acyl-carrier protein (R12193, EC 2.3.1.-). Catalysed by Kdo2-lipid IVA lauroyltransferase/acyltransferase: RTTH1527_03375.
  D-Arabinose 5-phosphate <=> D-Ribulose 5-phosphate (R01530, EC 5.3.1.13). Catalysed by arabinose-5-phosphate isomerase: RTTH1527_02390.
  3-Deoxy-D-manno-octulosonyl-lipid IV(A) + CMP-3-deoxy-D-manno-octulosonate <=> Di[3-deoxy-D-manno-octulosonyl]-lipid IV(A) + CMP (R06285, EC 2.4.99.13). Catalysed by 3-deoxy-D-manno-octulosonic-acid transferase: RTTH1527_00225.
